One subsystem of Lactobacillus reuteri strain KLR3005 (Tjmoutinho/Lactobacillus), a genome-scale metabolic model of Limosilactobacillus reuteri: 10 reactions and 11 genes.
The model file names no subsystems; reactions are grouped by the subsystem or pathway that their identifiers have in BiGG, VMH, KEGG or MetaCyc, so a group may be only a fragment of its pathway.

reaction | equation | compartment | EC | gene rule | PMID
Succinate-semialdehyde:NADP+ oxidoreductase | H2O + NADP + 4-Oxobutanoate → NADPH + Succinate + 2 H+ | cytosol | 1.2.1.16, 1.2.1.79 | 1598_._302_._peg_._1111 | -
N-Acetyl-L-aspartate amidohydrolase | H2O + N-Acetyl-L-aspartate ⇌ Acetate + L-Aspartate | cytosol | 3.5.1.15 | 1598_._302_._peg_._1174 | -
L-Aspartate:ammonia ligase (AMP-forming) | ATP + NH3 + L-Aspartate → PPi + AMP + 2 H+ + L-Asparagine | cytosol | 6.3.1.1, 6.3.5.4 | 1598_._302_._peg_._1622 | -
L-Aspartate:2-oxoglutarate aminotransferase | 2-Oxoglutarate + L-Aspartate ⇌ L-Glutamate + Oxaloacetate | cytosol | 2.6.1.1 | 1598_._302_._peg_._1811 or 1598_._302_._peg_._1885 or 1598_._302_._peg_._690 | -
L-Glutamate:ammonia ligase (ADP-forming) | ATP + NH3 + L-Glutamate → ADP + Phosphate + L-Glutamine + H+ | cytosol | 6.3.1.2 | 1598_._302_._peg_._1790 | -
L-Glutamine amidohydrolase | H2O + L-Glutamine → NH3 + L-Glutamate | cytosol | 3.5.1.2, 3.5.1.38, 6.3.5.4 | 1598_._302_._peg_._1287 | -
L-Citrulline:L-aspartate ligase (AMP-forming) | ATP + L-Aspartate + Citrulline ⇌ PPi + AMP + 2 H+ + L-Argininosuccinate | cytosol | 6.3.4.5 | 1598_._302_._peg_._1993 | -
2-(Nomega-L-arginino)succinate arginine-lyase (fumarate-forming) | L-Argininosuccinate ⇌ L-Arginine + Fumarate | cytosol | 4.3.2.1 | 1598_._302_._peg_._1994 | -
Succinate-semialdehyde:NAD+ oxidoreductase | H2O + NAD + 4-Oxobutanoate → NADH + Succinate + 2 H+ | cytosol | 1.2.1.16, 1.2.1.24 | 1598_._302_._peg_._1111 | -
Carbon-dioxide:ammonia ligase (ADP-forming,carbamate-phosphorylating) | H2O + 2 ATP + CO2 + NH3 ⇌ 2 ADP + Phosphate + 3 H+ + Carbamoylphosphate | cytosol | 6.3.4.16, 6.3.4.16- | 1598_._302_._peg_._2060 | -

Subsystem: Alanine, aspartate and glutamate metabolism